Alternate Carbon source in an organism or community that the file does not name
Subsystem of iEC55989_1330 (pascalaldo/bigg_models_data), a genome-scale metabolic model of an organism or community that the file does not name. It holds 4 reactions and 6 genes.
The model file names no subsystems; reactions are grouped by the subsystem or pathway that their identifiers have in BiGG, VMH, KEGG or MetaCyc, so a group may be only a fragment of its pathway.

reaction | equation | compartment | EC | gene rule | PMID
RAFHpp: raffinose hydrolase | H2O + Raffinose => D-Fructose + Melibiose | periplasm | 3.2.1.26 | EC55989_2656 | -
GALAMPTSpp: D Galactosamine transport via PEPPyr periplasm | D Galactosamine [periplasm] + Phosphoenolpyruvate [cytosol] => D Galactosamine 6 phosphate [cytosol] + Pyruvate [cytosol] | several | - | EC55989_3554 and EC55989_3558 and EC55989_3559 and EC55989_3560 | -
GALAM6PISO: N Acetyl D Galactosamine 6 phosphate isomerase | D Galactosamine 6 phosphate + H2O => Ammonium + D Tagatose 6 phosphate | cytosol | 3.5.99, 5.3.1.- | EC55989_3561 | -
ACGAL6PISO: D Galactosamine 6 phosphate isomerase | N Acetyl D galactosamine 6 phosphate + H2O => D Galactosamine 6 phosphate + Ammonium | cytosol | - | EC55989_3561 | -

Genes: EC55989_3561, EC55989_2656, EC55989_3554, EC55989_3558, EC55989_3559, EC55989_3560